AGORA2 Escherichia coli KTE8: Beta-alanine metabolism
Organism: Escherichia coli KTE8
8 reactions and 18 genes.

1. Aminobutyraldehyde Dehydrogenase, EC 1.2.1.-, 1.2.1.19, 1.2.1.3
   4-Aminobutanal + Water + Nicotinamide adenine dinucleotide => 4-Aminobutanoate + 2 proton + Nicotinamide adenine dinucleotide - reduced  (cytosol)
   Genes: (WP_000153502.1 or WP_000115979.1 or WP_000183978.1 or WP_001075696.1) or WCI_RS15745 or (WP_000799949.1 or WP_001289157.1 or WCI_RS05490) or WCI_RS15865
   Rhea 19108; KEGG R02549; MetaNetX MNXR95191

2. 4-Aminobutyraldehyde:nad[c]+ oxidoreductase, EC 1.2.1.3
   4-Aminobutanal + Water + Nicotinamide adenine dinucleotide phosphate <=> 4-Aminobutanoate + 2 proton + Nicotinamide adenine dinucleotide phosphate - reduced  (cytosol)
   Genes: WP_000115979.1 or WP_000153502.1 or WP_001075696.1 or WP_000183978.1
   MetaNetX MNXR14923

3. Aspartate 1-Decarboxylase, EC 4.1.1.11, 4.1.1.15
   L-aspartate + proton => beta-alanine + Carbon dioxide  (cytosol)
   Genes: 1169328.3.185.peg
   Rhea 19500; KEGG R00489; MetaNetX MNXR96077

4. beta-Alanyl-N(pai)-methyl-L-histidine hydrolase
   Anserine + Water <=> 3-Methylhistidine + beta-alanine  (cytosol)
   Genes: WP_000444545.1

5. N-(D-1-carboxyethyl)-beta-alanine:NAD+ oxidoreductase(beta-alanine-forming)
   beta-Alanopine + Water + Nicotinamide adenine dinucleotide <=> beta-alanine + proton + Nicotinamide adenine dinucleotide - reduced + Pyruvate  (cytosol)
   Genes: WP_000624375.1 or WCI_RS22990

6. N-Acetyl-beta-alanine amidohydrolase
   Water + N-Acetyl-beta-alanine <=> Acetate + beta-alanine  (cytosol)
   Genes: WCI_RS19910 or WP_001298321.1 or WP_000271154.1

7. beta-Alanyl-CoA cmmonia-lyase
   beta-Alanyl-CoA <=> proton + Ammonium + acryloyl-CoA(4-)  (cytosol)
   Genes: WCI_RS02760 or WP_001230079.1

8. Beta-Aminopropion Aldehyde:NAD+ Oxidoreductase
   beta-Aminopropion aldehyde + Water + Nicotinamide adenine dinucleotide => beta-alanine + 2 proton + Nicotinamide adenine dinucleotide - reduced  (cytosol)
   Genes: (WP_000153502.1 or WP_000115979.1 or WP_000183978.1 or WP_001075696.1) or WCI_RS15865
   MetaNetX MNXR95891